851.301 (emmamglass/Bacterial_Pathogens_GENRE_Database): Lysine degradation
Organism: Fusobacterium nucleatum
6 reactions and 7 genes.
The model file names no subsystems; reactions are grouped by the subsystem or pathway that their identifiers have in BiGG, VMH, KEGG or MetaCyc, so a group may be only a fragment of its pathway.
Identifiers like fnc:HMPREF0946_01617 are KEGG genes, often of other species, which seem to stand in for this genome's matching genes.

1. L-3-Aminobutyryl-CoA ammonia-lyase (rxn02170_c), EC 4.3.1.14
   L-3-Aminobutyryl-CoA => NH3 + Crotonyl-CoA  (cytosol)
   Genes: fnc:HMPREF0946_01617

2. D-2,6-Diaminohexanoic acid 5,6-aminomutase (rxn02045_c), EC 5.4.3.4
   D-Lysine <=> 2,5-Diaminohexanoate  (cytosol)
   Genes: fhw:RN87_00380 or fhw:RN87_00375

3. Butanoyl-CoA:acetoacetate CoA-transferase (rxn00994_c), EC 2.8.3.9
   Acetoacetate + Butyryl-CoA <=> Acetoacetyl-CoA + Butyrate  (cytosol)
   Genes: fpd:CTM68_06775 or fhw:RN87_00345

4. L-Lysine 2,3-aminomutase (rxn00321_c), EC 5.4.3.2
   L-Lysine <=> L-beta-Lysine  (cytosol)
   Genes: fpei:C4N17_12370

5. (3S)-3,6-Diaminohexanoate 5,6-aminomutase (rxn02344_c), EC 5.4.3.3
   L-beta-Lysine <=> (3S,5S)-3,5-Diaminocaproate  (cytosol)
   Genes: fhw:RN87_00380 or fhw:RN87_00375

6. L-erythro-3,5-diaminohexanoate:NAD+ oxidoreductase (deaminating) (rxn02403_c), EC 1.4.1.11
   H2O + NAD + (3S,5S)-3,5-Diaminocaproate <=> (S)-5-Amino-3-oxohexanoate + NADH + NH3 + H+  (cytosol)
   Genes: fnt:HMPREF0405_01363

Genes: fnc:HMPREF0946_01617, fhw:RN87_00380, fhw:RN87_00375, fpd:CTM68_06775, fhw:RN87_00345, fnt:HMPREF0405_01363, fpei:C4N17_12370